Metabolic pathways - Perca flavescens (yellow perch) (part 10 of 14)
KEGG pathway pflv01100
Organism: Perca flavescens (yellow perch) (Eukaryotes > Animals > Fishes > other Teleostei)
Projected from a reference pathway through KEGG orthologs, so not all of it need apply to this organism.

Further reactions:
* Indole-3-acetaldehyde <=> Indole-3-acetate. Indole-3-acetaldehyde + NAD+ + H2O <=> Indole-3-acetate + NADH + H+ (R02678, EC 1.2.1.3). Catalysed by aldehyde dehydrogenase (NAD+): 114552712, 114553232, aldh2, aldh3a2b, aldh16a1; aldehyde dehydrogenase family 9 member A1: aldh9a1b, 114567870; aldehyde dehydrogenase family 7 member A1: aldh7a1.
* L-Tryptophan <=> Indolepyruvate. L-Tryptophan + H2O + Oxygen <=> Indolepyruvate + Ammonia + Hydrogen peroxide (R00677, EC 1.4.3.2). Catalysed by L-amino-acid oxidase: 114545909, 114545953, 114546186, 114546189, 114546190, 114546191, il4i1.
* 3,4-Dihydroxyphenylacetaldehyde <=> 3,4-Dihydroxyphenylacetate. 3,4-Dihydroxyphenylacetaldehyde + NAD+ + H2O <=> 3,4-Dihydroxyphenylacetate + NADH + H+ (R03300, EC 1.2.1.5). Catalysed by aldehyde dehydrogenase (NAD(P)+): aldh3b4, aldh3b1.
* 3,4-Dihydroxyphenylacetaldehyde <=> 3,4-Dihydroxyphenylacetate. 3,4-Dihydroxyphenylacetaldehyde + NADP+ + H2O <=> 3,4-Dihydroxyphenylacetate + NADPH + H+ (R03302, EC 1.2.1.5). Catalysed by aldehyde dehydrogenase (NAD(P)+): aldh3b4, aldh3b1.
* L-Formylkynurenine <=> Formylanthranilate. L-Formylkynurenine + H2O <=> Formylanthranilate + L-Alanine (R03936, EC 3.7.1.3). Catalysed by kynureninase: kynu.
* Formylanthranilate <=> Anthranilate. Formylanthranilate + H2O <=> Formate + Anthranilate (R00988, EC 3.5.1.9). Catalysed by arylformamidase: afmid.
* Anthranilate <=> L-Kynurenine. L-Kynurenine + H2O <=> Anthranilate + L-Alanine (R00987, EC 3.7.1.3). Catalysed by kynureninase: kynu.
* L-Kynurenine <=> 4-(2-Aminophenyl)-2,4-dioxobutanoate. L-Kynurenine + 2-Oxoglutarate <=> 4-(2-Aminophenyl)-2,4-dioxobutanoate + L-Glutamate (R01956, EC 2.6.1.7). Catalysed by kynurenine---oxoglutarate transaminase / cysteine-S-conjugate beta-lyase / glutamine---phenylpyruvate transaminase: kyat3, kyat1; kynurenine/2-aminoadipate aminotransferase: aadat.
* 3-Hydroxyanthranilate <=> Cinnavalininate. 2 3-Hydroxyanthranilate + 4 Oxygen <=> Cinnavalininate + 2 Superoxide + 2 Hydrogen peroxide + 2 H+ (R02670, EC 1.11.1.6). Catalysed by catalase: cat.
* Nicotinate D-ribonucleotide <=> Nicotinate. Nicotinate D-ribonucleotide + Diphosphate + ADP + Orthophosphate <=> Nicotinate + 5-Phospho-alpha-D-ribose 1-diphosphate + ATP + H2O + H+ (R01724, EC 6.3.4.21). Catalysed by nicotinate phosphoribosyltransferase: naprt (114561437).
* 1-Methylnicotinamide <=> N1-Methyl-4-pyridone-5-carboxamide. 1-Methylnicotinamide + Oxygen + H2O <=> N1-Methyl-4-pyridone-5-carboxamide + Hydrogen peroxide + H+ (R04085, EC 1.2.3.1). Catalysed by aldehyde oxidase: aox6.
* 1-Methylnicotinamide <=> N1-Methyl-2-pyridone-5-carboxamide. 1-Methylnicotinamide + Oxygen + H2O <=> N1-Methyl-2-pyridone-5-carboxamide + Hydrogen peroxide + H+ (R08408, EC 1.2.3.1). Catalysed by aldehyde oxidase: aox6.
* Nicotinate D-ribonucleotide <=> Deamino-NAD+. Deamino-NAD+ + H2O <=> AMP + Nicotinate D-ribonucleotide (R03004, EC 3.6.1.22, 3.6.1.9). Catalysed by ectonucleotide pyrophosphatase/phosphodiesterase family member 1/3: 114568534, enpp1; NAD+ diphosphatase: nudt13 (114547792), nudt12 (114555478).
* Nicotinate D-ribonucleotide <=> Nicotinate D-ribonucleoside. Nicotinate D-ribonucleotide + H2O <=> Nicotinate D-ribonucleoside + Orthophosphate (R03346, EC 3.1.3.5). Catalysed by 5'-nucleotidase: 114547101, 114547411, nt5m, 114560176, nt5c1aa, nt5c2l1, nt5c2b, nt5c2a, nt5c1bb; 5'-nucleotidase: 114546597, nt5e.
* Nicotinate D-ribonucleoside <=> Nicotinate. Nicotinate D-ribonucleoside + Orthophosphate <=> Nicotinate + alpha-D-Ribose 1-phosphate + H+ (R02295, EC 2.4.2.1). Catalysed by purine-nucleoside phosphorylase: pnp5a, 114551543, pnp4a, pnp6, pnp5b.
* Nicotinate D-ribonucleotide <=> Nicotinate D-ribonucleoside. Nicotinate D-ribonucleotide + ADP <=> Nicotinate D-ribonucleoside + ATP (R03347, EC 2.7.1.173). Catalysed by nicotinamide/nicotinate riboside kinase: 114555213, mibp2 (114558665), mibp (114561371), 114565064.
* NAD+ <=> Nicotinamide. NAD+ + H2O <=> Nicotinamide + ADP-ribose (R00102, EC 3.2.2.6). Catalysed by ADP-ribosyl cyclase 1: 114549402, 114549422, 114549480, 114549609; NAD(+) hydrolase SARM1: sarm1 (114552835).
* NAD+ <=> NADP+. ATP + NAD+ <=> ADP + NADP+ (R00104, EC 2.7.1.23). Catalysed by NAD+ kinase: nadka (114559204), nadkb (114565090), nadk2 (114571464).
* NAD+ <=> Nicotinamide. NAD+ + Histone N6-acetyl-L-lysine + H2O <=> Nicotinamide + Histone-L-lysine + O-Acetyl-ADP-ribose + H+ (R10633, EC 2.3.1.286). Catalysed by NAD-dependent protein deacetylase sirtuin 1: sirt1 (114572435); NAD-dependent protein deacetylase sirtuin 2: sirt2 (114552360); NAD-dependent protein deacetylase sirtuin 3: sirt3 (114557257), si:dkey-103i16.6 (114560259); NAD-dependent protein deacetylase/lipoamidase sirtuin 4: sirt4 (114554739); NAD-dependent protein deacetylase sirtuin 5: sirt5 (114562148), 114565220; NAD-dependent protein deacetylase sirtuin 6: sirt6 (114565451); NAD-dependent protein deacetylase sirtuin 7: sirt7 (114571920).
* NAD+ <=> Nicotinamide. NAD+ + Protein N6-acetyl-L-lysine + H2O <=> Nicotinamide + Protein lysine + O-Acetyl-ADP-ribose + H+ (R10634, EC 2.3.1.286). Catalysed by NAD-dependent protein deacetylase sirtuin 1: sirt1; NAD-dependent protein deacetylase sirtuin 2: sirt2; NAD-dependent protein deacetylase sirtuin 3: sirt3, si:dkey-103i16.6; NAD-dependent protein deacetylase/lipoamidase sirtuin 4: sirt4; NAD-dependent protein deacetylase sirtuin 5: sirt5, 114565220; NAD-dependent protein deacetylase sirtuin 6: sirt6; NAD-dependent protein deacetylase sirtuin 7: sirt7.
* NAD+ <=> NADP+. NADPH + NAD+ + H+ <=> NADP+ + NADH + H+ (R13176, EC 7.1.1.1). Catalysed by proton-translocating NAD(P)+ transhydrogenase: nnt2 (114552709), nnt (114571139).
* dGDP <=> dGTP. dGTP + Pyruvate <=> dGDP + Phosphoenolpyruvate (R01858, EC 2.7.1.40). Catalysed by pyruvate kinase: pkma, pklr, pkmb.
* dGDP <=> dGMP. ATP + dGMP <=> ADP + dGDP (R02090, EC 2.7.4.8). Catalysed by guanylate kinase: guk1b, guk1a.
* dCDP <=> dCMP. ATP + dCMP <=> ADP + dCDP (R01665, EC 2.7.4.14). Catalysed by UMP-CMP kinase: cmpk1; UMP-CMP kinase 2, mitochondrial: cmpk2.
* dCDP <=> dCMP. dCDP + H2O <=> dCMP + Orthophosphate (R01667, EC 3.6.1.12). Catalysed by dCTP diphosphatase: dctpp1.
* Links Enzyme N6-(lipoyl)lysine + 4-Methyl-2-oxopentanoate and [Dihydrolipoyllysine-residue (2-methylpropanoyl)transferase] S-(3-methylbutanoyl)dihydrolipoyllysine. 4-Methyl-2-oxopentanoate + Enzyme N6-(lipoyl)lysine <=> [Dihydrolipoyllysine-residue (2-methylpropanoyl)transferase] S-(3-methylbutanoyl)dihydrolipoyllysine + CO2 (R01702, EC 1.2.4.4). Catalysed by 2-oxoisovalerate dehydrogenase E1 component subunit alpha: bckdha; 2-oxoisovalerate dehydrogenase E1 component subunit beta: bckdhb.
* L-Arginine <=> N(omega)-Hydroxyarginine. L-Arginine + Oxygen + NADPH + H+ <=> N(omega)-Hydroxyarginine + NADP+ + H2O (R00558, EC 1.14.13.39). Catalysed by nitric-oxide synthase, brain: nos1 (114555256).
* N(omega)-Hydroxyarginine <=> Nitric oxide. NADPH + 2 N(omega)-Hydroxyarginine + 2 Oxygen + H+ <=> NADP+ + 2 Nitric oxide + 2 L-Citrulline + 2 H2O (R00111, EC 1.14.13.39). Catalysed by nitric-oxide synthase, brain: nos1.
* 4-Guanidinobutanoate <=> 4-Aminobutanoate. L-Arginine + 4-Aminobutanoate <=> L-Ornithine + 4-Guanidinobutanoate (R01989, EC 2.1.4.1). Catalysed by glycine amidinotransferase: gatm.
* 4-Aminobutanoate <=> Homocarnosine. Homocarnosine + H2O <=> 4-Aminobutanoate + L-Histidine (R01992, EC 3.4.13.18). Catalysed by cytosolic nonspecific dipeptidase: 114546188, 114568612.
* 4-Guanidinobutanoate <=> 4-Aminobutanoate. 4-Guanidinobutanoate + H2O <=> 4-Aminobutanoate + Urea (R01990, EC 3.5.3.7). Catalysed by taurocyamine/4-guanidinobutanoate/3-guanidinopropanoate hydrolase: agmat (114559066).
* D-Arginine <=> 5-Guanidino-2-oxopentanoate. D-Arginine + H2O + Oxygen <=> 5-Guanidino-2-oxopentanoate + Ammonia + Hydrogen peroxide (R02923, EC 1.4.3.3). Catalysed by D-amino-acid oxidase: dao.
* L-Citrulline <=> L-Arginine. 2 L-Arginine + 4 Oxygen + 3 NADPH + 3 H+ <=> 2 Nitric oxide + 2 L-Citrulline + 3 NADP+ + 4 H2O (R00557, EC 1.14.13.39). Catalysed by nitric-oxide synthase, brain: nos1.
* Pyridoxal phosphate <=> Pyridoxamine phosphate. Pyridoxamine phosphate + H2O + Oxygen <=> Pyridoxal phosphate + Ammonia + Hydrogen peroxide (R00277, EC 1.4.3.5). Catalysed by pyridoxamine 5'-phosphate oxidase: pnpo.
* Pyridoxamine phosphate <=> Pyridoxamine. ATP + Pyridoxamine <=> ADP + Pyridoxamine phosphate (R02493, EC 2.7.1.35). Catalysed by pyridoxine kinase: 114564084, 114572138.
* Pyridoxamine phosphate <=> Pyridoxamine. Pyridoxamine + Orthophosphate <=> Pyridoxamine phosphate + H2O (R02494, EC 3.1.3.74). Catalysed by pyridoxal phosphatase: pdxp; pyridoxal phosphate phosphatase PHOSPHO2: phospho2.
* D-Gluconic acid <=> D-Glucono-1,5-lactone. D-Glucono-1,5-lactone + H2O <=> D-Gluconic acid (R01519, EC 3.1.1.17). Catalysed by gluconolactonase: rgn.
* D-Gluconic acid <=> 6-Phospho-D-gluconate. ATP + D-Gluconic acid <=> ADP + 6-Phospho-D-gluconate (R01737, EC 2.7.1.12). Catalysed by gluconokinase: idnk (114555593).
* Tryptamine <=> Indole-3-acetaldehyde. Tryptamine + H2O + Oxygen <=> Indole-3-acetaldehyde + Ammonia + Hydrogen peroxide (R02173, EC 1.4.3.22, 1.4.3.4). Catalysed by monoamine oxidase: 114563921, 114564265, si:ch211-127i16.2; diamine oxidase: aoc1 (114548835), 114549419.
* Pregnenolone <=> 3beta-Hydroxypregn-5-en-20-one sulfate. Pregnenolone + Sulfate <=> 3beta-Hydroxypregn-5-en-20-one sulfate + H2O (R08942, EC 3.1.6.2). Catalysed by steryl-sulfatase: sts.
* Pregnenolone <=> 3beta-Hydroxypregn-5-en-20-one sulfate. Pregnenolone + 3'-Phosphoadenylyl sulfate <=> 3beta-Hydroxypregn-5-en-20-one sulfate + Adenosine 3',5'-bisphosphate (R08978, EC 2.8.2.2). Catalysed by alcohol sulfotransferase: 114557276, 114557916.
* 17alpha-Hydroxyprogesterone <=> Androstenedione. 17alpha-Hydroxyprogesterone + [Reduced NADPH---hemoprotein reductase] + Oxygen <=> Androstenedione + Acetate + [Oxidized NADPH---hemoprotein reductase] + H2O (R08518, EC 1.14.14.32). Catalysed by steroid 17alpha-monooxygenase / 17alpha-hydroxyprogesterone deacetylase: cyp17a2, cyp17a1.
* Androstenedione <=> 11beta-Hydroxyandrost-4-ene-3,17-dione. 2 Reduced adrenal ferredoxin + Androstenedione + Oxygen + 2 H+ <=> 11beta-Hydroxyandrost-4-ene-3,17-dione + 2 Oxidized adrenal ferredoxin + H2O (R02725, EC 1.14.15.4). Catalysed by steroid 11beta-monooxygenase: cyp11c1.
* 11beta-Hydroxyandrost-4-ene-3,17-dione <=> Adrenosterone. 11beta-Hydroxyandrost-4-ene-3,17-dione + NADP+ <=> Adrenosterone + NADPH + H+ (R04758, EC 1.1.1.146). Catalysed by corticosteroid 11-beta-dehydrogenase isozyme 1: hsd11b1la.
* Androstenedione <=> 5alpha-Androstane-3,17-dione. 5alpha-Androstane-3,17-dione + NADP+ <=> Androstenedione + NADPH + H+ (R10242, EC 1.3.1.22). Catalysed by 3-oxo-5-alpha-steroid 4-dehydrogenase 1: srd5a1; 3-oxo-5-alpha-steroid 4-dehydrogenase 2: srd5a2a, srd5a2b; 3-oxo-5-alpha-steroid 4-dehydrogenase 3 / polyprenol reductase: srd5a3.
* 5alpha-Androstane-3,17-dione <=> Dihydrotestosterone. 5alpha-Androstane-3,17-dione + NADPH + H+ <=> Dihydrotestosterone + NADP+ (R13220, EC 1.1.1.64). Catalysed by testosterone 17beta-dehydrogenase (NADP+): hsd17b3.
* Androsterone <=> 5alpha-Androstane-3,17-dione. Androsterone + NAD+ <=> 5alpha-Androstane-3,17-dione + NADH + H+ (R02476, EC 1.1.1.-). Catalysed by 11-cis-retinol dehydrogenase / 3alpha-hydroxysteroid dehydrogenase: rdh5.
* Androsterone <=> Androsterone glucuronide. Androsterone + UDP-glucuronate <=> Androsterone glucuronide + UDP (R02478, EC 2.4.1.17). Catalysed by glucuronosyltransferase: 114545563, 114555368, 114555369, 114555434, 114563929, 114564936, 114565072, 114565995, ugt5d1.
* Progesterone <=> 5beta-Pregnane-3,20-dione. 5beta-Pregnane-3,20-dione + Acceptor <=> Progesterone + Reduced acceptor (R02215, EC 1.3.99.6). Catalysed by 3-oxo-5-beta-steroid 4-dehydrogenase: 114549980, 114560328.
* Progesterone <=> 11beta-Hydroxyprogesterone. Progesterone + 2 Reduced ferredoxin + Oxygen + 2 H+ <=> 11beta-Hydroxyprogesterone + 2 Oxidized ferredoxin + H2O (R02218, EC 1.14.15.4). Catalysed by steroid 11beta-monooxygenase: cyp11c1.
* 11beta-Hydroxyprogesterone <=> Corticosterone. 11beta-Hydroxyprogesterone + [Reduced NADPH---hemoprotein reductase] + Oxygen <=> Corticosterone + [Oxidized NADPH---hemoprotein reductase] + H2O (R03849, EC 1.14.14.16). Catalysed by steroid 21-monooxygenase: cyp21a2.
* Progesterone <=> 5beta-Pregnane-3,20-dione. Progesterone + NADPH + H+ <=> 5beta-Pregnane-3,20-dione + NADP+ (R02219, EC 1.3.1.3). Catalysed by 3-oxo-5-beta-steroid 4-dehydrogenase: 114549980, 114560328.
* Dehydroepiandrosterone <=> Dehydroepiandrosterone sulfate. Dehydroepiandrosterone sulfate + H2O <=> Dehydroepiandrosterone + Sulfate (R03404, EC 3.1.6.2). Catalysed by steryl-sulfatase: sts.
* Dehydroepiandrosterone <=> Dehydroepiandrosterone sulfate. 3'-Phosphoadenylyl sulfate + Dehydroepiandrosterone <=> Adenosine 3',5'-bisphosphate + Dehydroepiandrosterone sulfate (R03405, EC 2.8.2.2). Catalysed by alcohol sulfotransferase: 114557276, 114557916.
* Estrone <=> Estradiol-17beta. Estradiol-17beta + NAD+ <=> Estrone + NADH + H+ (R02352, EC 1.1.1.62). Catalysed by 17beta-estradiol 17-dehydrogenase: hsd17b1 (114569903); 17beta-estradiol 17-dehydrogenase / very-long-chain 3-oxoacyl-CoA reductase: hsd17b12b (114559206), hsd17b12a (114560329), hsd20b2 (114567021); 17beta-estradiol 17-dehydrogenase / 3alpha(17beta)-hydroxysteroid dehydrogenase (NAD+): hsd17b2; 17beta-estradiol 17-dehydrogenase / 3alpha(17beta)-hydroxysteroid dehydrogenase (NAD+) / 3-oxoacyl-[acyl-carrier protein] reductase alpha subunit: hsd17b8; 17beta-estradiol 17-dehydrogenase / 3beta-hydroxysteroid 3-dehydrogenase: hsd17b7, 114565046.
* Estradiol-17beta <=> 19-Oxotestosterone. 19-Oxotestosterone + Oxygen + [Reduced NADPH---hemoprotein reductase] <=> Estradiol-17beta + Formate + [Oxidized NADPH---hemoprotein reductase] + H2O (R03087, EC 1.14.14.14). Catalysed by aromatase: cyp19a1a, cyp19a1b.
* 19-Oxotestosterone <=> 19-Hydroxytestosterone. 19-Hydroxytestosterone + [Reduced NADPH---hemoprotein reductase] + Oxygen <=> 19-Oxotestosterone + [Oxidized NADPH---hemoprotein reductase] + 2 H2O (R04761, EC 1.14.14.14). Catalysed by aromatase: cyp19a1a, cyp19a1b.
* 19-Hydroxytestosterone <=> Testosterone. Testosterone + [Reduced NADPH---hemoprotein reductase] + Oxygen <=> 19-Hydroxytestosterone + [Oxidized NADPH---hemoprotein reductase] + H2O (R02501, EC 1.14.14.14). Catalysed by aromatase: cyp19a1a, cyp19a1b.
* Testosterone <=> Androstenediol. Testosterone + H+ + NADH <=> Androstenediol + NAD+ (R02499, EC 1.1.1.145, 5.3.3.1). Catalysed by 3beta-hydroxy-Delta5-steroid dehydrogenase / steroid Delta-isomerase: hsd3b1.
* Estriol <=> 16alpha-Hydroxyestrone. Estriol + NAD+ <=> 16alpha-Hydroxyestrone + NADH + H+ (R04681, EC 1.1.1.62). Catalysed by 17beta-estradiol 17-dehydrogenase: hsd17b1; 17beta-estradiol 17-dehydrogenase / very-long-chain 3-oxoacyl-CoA reductase: hsd17b12b, hsd17b12a, hsd20b2; 17beta-estradiol 17-dehydrogenase / 3alpha(17beta)-hydroxysteroid dehydrogenase (NAD+): hsd17b2; 17beta-estradiol 17-dehydrogenase / 3alpha(17beta)-hydroxysteroid dehydrogenase (NAD+) / 3-oxoacyl-[acyl-carrier protein] reductase alpha subunit: hsd17b8; 17beta-estradiol 17-dehydrogenase / 3beta-hydroxysteroid 3-dehydrogenase: hsd17b7, 114565046.
* Estriol <=> 16alpha-Hydroxyestrone. Estriol + NADP+ <=> 16alpha-Hydroxyestrone + NADPH + H+ (R04682, EC 1.1.1.62). Catalysed by 17beta-estradiol 17-dehydrogenase: hsd17b1; 17beta-estradiol 17-dehydrogenase / very-long-chain 3-oxoacyl-CoA reductase: hsd17b12b, hsd17b12a, hsd20b2; 17beta-estradiol 17-dehydrogenase / 3alpha(17beta)-hydroxysteroid dehydrogenase (NAD+): hsd17b2; 17beta-estradiol 17-dehydrogenase / 3alpha(17beta)-hydroxysteroid dehydrogenase (NAD+) / 3-oxoacyl-[acyl-carrier protein] reductase alpha subunit: hsd17b8; 17beta-estradiol 17-dehydrogenase / 3beta-hydroxysteroid 3-dehydrogenase: hsd17b7, 114565046.
* Estrone <=> Estradiol-17beta. Estradiol-17beta + NADP+ <=> Estrone + NADPH + H+ (R02353, EC 1.1.1.62). Catalysed by 17beta-estradiol 17-dehydrogenase: hsd17b1; 17beta-estradiol 17-dehydrogenase / very-long-chain 3-oxoacyl-CoA reductase: hsd17b12b, hsd17b12a, hsd20b2; 17beta-estradiol 17-dehydrogenase / 3alpha(17beta)-hydroxysteroid dehydrogenase (NAD+): hsd17b2; 17beta-estradiol 17-dehydrogenase / 3alpha(17beta)-hydroxysteroid dehydrogenase (NAD+) / 3-oxoacyl-[acyl-carrier protein] reductase alpha subunit: hsd17b8; 17beta-estradiol 17-dehydrogenase / 3beta-hydroxysteroid 3-dehydrogenase: hsd17b7, 114565046.
* Estrone <=> 16alpha-Hydroxyestrone. Estrone + H+ + Oxygen + NADPH <=> 16alpha-Hydroxyestrone + NADP+ + H2O (R02356, EC 1.14.14.1). Catalysed by cytochrome P450 family 3 subfamily A: 114565538, 114572351, 114574051.
* Thymine <=> Thymidine. Thymidine + Orthophosphate <=> Thymine + 2-Deoxy-D-ribose 1-phosphate (R01570, EC 2.4.2.4). Catalysed by thymidine phosphorylase: tymp (114550482).
* Thymidine <=> dTMP. ATP + Thymidine <=> ADP + dTMP (R01567, EC 2.7.1.21). Catalysed by thymidine kinase: tk1 (114570404), tk2 (114571919).
* dTMP <=> dTDP. dTDP + H2O <=> dTMP + Orthophosphate (R02092, EC 3.6.1.5). Catalysed by apyrase: entpd1, entpd3.
* dTDP <=> dTTP. dTTP + H2O <=> dTDP + Orthophosphate (R02095, EC 3.6.1.5). Catalysed by apyrase: entpd1, entpd3.
* dTTP <=> dTMP. dTTP + H2O <=> dTMP + Diphosphate (R11323, EC 3.6.1.9, 3.6.1.-). Catalysed by ectonucleotide pyrophosphatase/phosphodiesterase family member 1/3: 114568534, enpp1; putative bifunctional nucleoside triphosphate pyrophosphatase / methyltransferase: asmtl.
* Thymidine <=> dTMP. dTMP + H2O <=> Thymidine + Orthophosphate (R01569, EC 3.1.3.5, 3.1.3.89). Catalysed by 5'-nucleotidase: 114547101, 114547411, nt5m, 114560176, nt5c1aa, nt5c2l1, nt5c2b, nt5c2a, nt5c1bb; 5'-deoxynucleotidase: hddc2; 5'-nucleotidase: 114546597, nt5e.
* iGb4-Cer + UDP-N-acetyl-D-galactosamine <=> (Gal)2 (GalNAc)2 (Glc)1 (Cer)1. UDP-N-acetyl-D-galactosamine + iGb4-Cer <=> UDP + G02977 (R11322, EC 2.4.1.88). Catalysed by globoside alpha-N-acetylgalactosaminyltransferase: 114552989, 114553901, 114570339.
* Thomsen-Friedenreich antigen <=> Sialyl T antigen. CMP-N-acetylneuraminate + Thomsen-Friedenreich antigen <=> CMP + Sialyl T antigen (R05913, EC 2.4.3.4). Catalysed by beta-galactoside alpha-2,3-sialyltransferase (sialyltransferase 4A): 114568149; beta-galactoside alpha-2,3-sialyltransferase (sialyltransferase 4B): st3gal2 (114559645).
* Sialyl T antigen <=> (Gal)1 (GalNAc)1 (Neu5Ac)2 (Ser/Thr)1. CMP-N-acetylneuraminate + Sialyl T antigen <=> CMP + G00027 (R05914, EC 2.4.3.3, 2.4.3.7). Catalysed by N-acetylgalactosaminide alpha-2,6-sialyltransferase (sialyltransferase 7C): st6galnac3 (114565919); N-acetylgalactosaminide alpha-2,6-sialyltransferase (sialyltransferase 7D): st6galnac4 (114570630); alpha-N-acetylgalactosaminide alpha-2,6-sialyltransferase (sialyltransferase 7A): 114548559, 114548560; alpha-N-acetylgalactosaminide alpha-2,6-sialyltransferase (sialyltransferase 7B): st6galnac (114548220), st6galnac2 (114570228).
* (GalNAc)1 (GlcNAc)1 (Ser/Thr)1 <=> (Gal)1 (GalNAc)1 (GlcNAc)1 (Ser/Thr)1. UDP-D-galactose + G00031 <=> UDP + G00032 (R07628, EC 2.4.1.-). Catalysed by beta-1,4-galactosyltransferase 5: b4galt5.
* Biotin <=> Biotinyl-5'-AMP. ATP + Biotin <=> Diphosphate + Biotinyl-5'-AMP (R01074, EC 6.3.4.10, 6.3.4.11, 6.3.4.15, 6.3.4.9). Catalysed by biotin---protein ligase: hlcs (114567320).
* Biotinyl-5'-AMP <=> Holo-[carboxylase]. Biotinyl-5'-AMP + Apo-[carboxylase] <=> AMP + Holo-[carboxylase] (R05145, EC 6.3.4.10, 6.3.4.11, 6.3.4.15, 6.3.4.9). Catalysed by biotin---protein ligase: hlcs.
* HCO3- <=> CO2. HCO3- + H+ <=> CO2 + H2O (R10092, EC 4.2.1.1). Catalysed by carbonic anhydrase: ca14 (114557340), ca6 (114558773), ca7 (114558931), ca5a (114560649), ca12 (114560706), ca8 (114565767), car15 (114571488); carbonic anhydrase 2: ca2 (114549085), cahz (114565039); carbonic anhydrase 4: 114548265, ca4b (114552842), 114562050, 114566328, 114566329, 114566330, ca4a (114566916), ca4c (114567067).
* Starch <=> alpha-D-Glucose. Starch + H2O <=> D-Glucose + Starch (R01790, EC 3.2.1.3). Catalysed by maltase-glucoamylase: si.
* Starch <=> Dextrin. Starch <=> Dextrin + Maltose (R02112, EC 3.2.1.1). Catalysed by alpha-amylase: amy2a (114565088).
* Maltodextrin <=> Maltose. Maltodextrin + H2O <=> Maltose (R11262, EC 3.2.1.1). Catalysed by alpha-amylase: amy2a.
* Maltose <=> D-Glucose. Maltose + H2O <=> 2 D-Glucose (R00028, EC 3.2.1.20). Catalysed by maltase-glucoamylase: si; lysosomal alpha-glucosidase: gaa2, gaa; neutral alpha-glucosidase C: ganc.
* S-Adenosyl-L-homocysteine <=> S-Adenosyl-L-methionine. S-Adenosyl-L-methionine + Glycine <=> S-Adenosyl-L-homocysteine + Sarcosine (R00367, EC 2.1.1.20). Catalysed by glycine N-methyltransferase: gnmt (114546486).
* 6-Pyruvoyltetrahydropterin <=> 6-Lactoyl-5,6,7,8-tetrahydropterin. 6-Lactoyl-5,6,7,8-tetrahydropterin + NADP+ <=> 6-Pyruvoyltetrahydropterin + NADPH + H+ (R04285, EC 1.1.1.184, 1.1.1.21). Catalysed by aldehyde reductase: akr1b1.2; carbonyl reductase 1: 114571677, cbr1 (114571914).
* 6-Lactoyl-5,6,7,8-tetrahydropterin <=> Tetrahydrobiopterin. Tetrahydrobiopterin + NADP+ <=> 6-Lactoyl-5,6,7,8-tetrahydropterin + NADPH + H+ (R01813, EC 1.1.1.153). Catalysed by sepiapterin reductase: spra.
* Tetrahydrobiopterin <=> Dihydrobiopterin. Dihydrobiopterin + NADH + H+ <=> Tetrahydrobiopterin + NAD+ (R01793, EC 1.5.1.34). Catalysed by dihydropteridine reductase: qdpra (114563204).
* 7,8-Dihydrobiopterin <=> Sepiapterin. 7,8-Dihydrobiopterin + NADP+ <=> Sepiapterin + NADPH + H+ (R02975, EC 1.1.1.153, 1.1.1.184). Catalysed by sepiapterin reductase: spra; carbonyl reductase 1: 114571677, cbr1.
* Tetrahydrobiopterin <=> Dihydrobiopterin. Dihydrobiopterin + NADPH + H+ <=> Tetrahydrobiopterin + NADP+ (R01794, EC 1.5.1.34). Catalysed by dihydropteridine reductase: qdpra.
* Tetrahydrobiopterin <=> 4a-Hydroxytetrahydrobiopterin. L-Phenylalanine + Tetrahydrobiopterin + Oxygen <=> L-Tyrosine + 4a-Hydroxytetrahydrobiopterin (R07211, EC 1.14.16.1). Catalysed by phenylalanine-4-hydroxylase: pah.
* 4a-Hydroxytetrahydrobiopterin <=> Dihydrobiopterin. 4a-Hydroxytetrahydrobiopterin <=> Dihydrobiopterin + H2O (R04734, EC 4.2.1.96). Catalysed by 4a-hydroxytetrahydrobiopterin dehydratase: pcbd2 (114566647), pcbd1 (114571837).
* Tetrahydrobiopterin <=> 4a-Hydroxytetrahydrobiopterin. L-Tyrosine + Tetrahydrobiopterin + Oxygen <=> 3,4-Dihydroxy-L-phenylalanine + 4a-Hydroxytetrahydrobiopterin (R07212, EC 1.14.16.2). Catalysed by tyrosine 3-monooxygenase: th2, th.
* Tetrahydrobiopterin <=> 4a-Hydroxytetrahydrobiopterin. L-Tryptophan + Tetrahydrobiopterin + Oxygen <=> 5-Hydroxy-L-tryptophan + 4a-Hydroxytetrahydrobiopterin (R07213, EC 1.14.16.4). Catalysed by tryptophan 5-monooxygenase: 114557592, tph1a, tph2.
* Tetrahydrobiopterin <=> 6-(1'-Hydroxy-2'-oxopropyl)-tetrahydropterin. Tetrahydrobiopterin + NADP+ <=> 6-(1'-Hydroxy-2'-oxopropyl)-tetrahydropterin + NADPH + H+ (R11764, EC 1.1.1.21). Catalysed by aldehyde reductase: akr1b1.2.
* 6-(1'-Hydroxy-2'-oxopropyl)-tetrahydropterin <=> 6-Pyruvoyltetrahydropterin. 6-(1'-Hydroxy-2'-oxopropyl)-tetrahydropterin + NADP+ <=> 6-Pyruvoyltetrahydropterin + NADPH + H+ (R11763, EC 1.1.1.153). Catalysed by sepiapterin reductase: spra.
* Tetrahydrobiopterin <=> 7,8-Dihydrobiopterin. Tetrahydrobiopterin + NADP+ <=> 7,8-Dihydrobiopterin + NADPH + H+ (R11765, EC 1.5.1.3). Catalysed by dihydrofolate reductase: dhfr, zgc:153031.
* Naringenin <=> Naringenin 7-O-beta-D-glucoside. Naringenin 7-O-beta-D-glucoside + H2O <=> Naringenin + beta-D-Glucose (R13081, EC 3.2.1.21). Catalysed by beta-glucosidase: gba3.
* N-Acetylneuraminate <=> N-Acetyl-D-mannosamine. N-Acetylneuraminate <=> N-Acetyl-D-mannosamine + Pyruvate (R01811, EC 4.1.3.3). Catalysed by N-acetylneuraminate lyase: npl (114562034).
* Tyramine <=> 4-Hydroxyphenylacetaldehyde. Tyramine + H2O + Oxygen <=> 4-Hydroxyphenylacetaldehyde + Ammonia + Hydrogen peroxide (R02382, EC 1.4.3.21, 1.4.3.4). Catalysed by monoamine oxidase: 114563921, 114564265, si:ch211-127i16.2; primary-amine oxidase: aoc2.
* Very-long-chain acyl-CoA <=> Very-long-chain trans-2,3-dehydroacyl-CoA. Very-long-chain acyl-CoA + NADP+ <=> Very-long-chain trans-2,3-dehydroacyl-CoA + NADPH + H+ (R10828, EC 1.3.1.93). Catalysed by very-long-chain enoyl-CoA reductase: tecrl2a (114549393), tecrb (114565710), tecra (114568924).
* 1,3-Diaminopropane <=> 3-Aminopropanal. 1,3-Diaminopropane + Oxygen + H2O <=> 3-Aminopropanal + Ammonia + Hydrogen peroxide (R03139, EC 1.4.3.21). Catalysed by primary-amine oxidase: aoc2.
* (S)-4-Hydroxymandelonitrile <=> Dhurrin. Dhurrin + H2O <=> (S)-4-Hydroxymandelonitrile + beta-D-Glucose (R10035, EC 3.2.1.21). Catalysed by beta-glucosidase: gba3.
* Sphinganine <=> Sphinganine 1-phosphate. ATP + Sphinganine <=> ADP + Sphinganine 1-phosphate (R02976, EC 2.7.1.91). Catalysed by sphingosine kinase: sphk2, sphk1.
* Sphinganine 1-phosphate <=> Ethanolamine phosphate. Sphinganine 1-phosphate <=> Ethanolamine phosphate + Hexadecanal (R02464, EC 4.1.2.27). Catalysed by sphinganine-1-phosphate aldolase: sgpl1.
* Ethanolamine phosphate <=> Acetaldehyde. Ethanolamine phosphate + H2O <=> Acetaldehyde + Ammonia + Orthophosphate (R00748, EC 4.2.3.2). Catalysed by ethanolamine-phosphate phospho-lyase: etnppl (114545826).
* Sphinganine <=> Dihydroceramide. Dihydroceramide + H2O <=> Fatty acid + Sphinganine (R06518, EC 3.5.1.23). Catalysed by dihydroceramidase: acer3 (114566374); acid ceramidase: asah1b; neutral ceramidase: asah2.
* Sphinganine <=> Sphinganine 1-phosphate. Sphinganine 1-phosphate + H2O <=> Sphinganine + Orthophosphate (R06520, EC 3.1.3.4). Catalysed by phospholipid phosphatase: plpp2a, 114555793, plpp3, plpp2b, 114565001, ppap2d, plpp1a, 114572321; sphingosine-1-phosphate phosphotase 2: sgpp2 (114553071).
* Phytosphingosine <=> Phytoceramide. Phytoceramide + H2O <=> Fatty acid + Phytosphingosine (R06528, EC 3.5.1.23). Catalysed by acid ceramidase: asah1b; neutral ceramidase: asah2.
* N-Acylsphingosine <=> Ceramide 1-phosphate. ATP + N-Acylsphingosine <=> ADP + Ceramide 1-phosphate (R01495, EC 2.7.1.138). Catalysed by ceramide kinase: cerk (114550529), zgc:158263 (114559180), 114560396.
* N-Acylsphingosine <=> Sphingosine. Acyl-CoA + Sphingosine <=> CoA + N-Acylsphingosine (R01496, EC 2.3.1.291, 2.3.1.297, 2.3.1.298, 2.3.1.299). Catalysed by sphingoid base N-stearoyltransferase: cers1; sphingoid base N-palmitoyltransferase: cers5, 114558757, cers6; very-long-chain ceramide synthase: cers2b, cers4a, 114565397, cers2a; very-long-chain ceramide synthase / ultra-long-chain ceramide synthase: cers3a, cers3b.
* Sphingosine <=> Psychosine. UDP-alpha-D-galactose + Sphingosine <=> UDP + Psychosine (R01928, EC 2.4.1.47). Catalysed by ceramide galactosyltransferase: ugt8.
* Sphingosine <=> Sphingosine 1-phosphate. Sphingosine 1-phosphate + H2O <=> Sphingosine + Orthophosphate (R06521, EC 3.1.3.4). Catalysed by phospholipid phosphatase: plpp2a, 114555793, plpp3, plpp2b, 114565001, ppap2d, plpp1a, 114572321; sphingosine-1-phosphate phosphotase 2: sgpp2.
* Sphingosine <=> Psychosine. Psychosine + H2O <=> D-Galactose + Sphingosine (R13179, EC 3.2.1.46). Catalysed by galactosylceramidase: galcb (114546547).
* N-Acylsphingosine <=> Glucosylceramide. Glucosylceramide + H2O <=> D-Glucose + N-Acylsphingosine (R01498, EC 3.2.1.45). Catalysed by glucosylceramidase: gba1 (114556538); non-lysosomal glucosylceramidase: gba2 (114573967).
* N-Acylsphingosine <=> Sphingomyelin. Sphingomyelin + H2O <=> N-Acylsphingosine + Choline phosphate (R02541, EC 3.1.4.12). Catalysed by sphingomyelin phosphodiesterase: smpd1 (114567221); sphingomyelin phosphodiesterase 2: smpd2b (114554885); sphingomyelin phosphodiesterase 3: smpd5 (114557164), smpd3 (114560789); sphingomyelin phosphodiesterase 4: smpd4 (114554024); ectonucleotide pyrophosphatase/phosphodiesterase family member 7: 114556782, enpp7 (114570185).
* N-Acylsphingosine <=> Galactosylceramide. Galactosylceramide + H2O <=> D-Galactose + N-Acylsphingosine (R03617, EC 3.2.1.46). Catalysed by galactosylceramidase: galcb.
